M14_S347.asm1 (Gibbons-Lab/2023_cdiff_venturelli): Transport of unknown mechanism
Organism: an organism or community that the file does not name
10 reactions and 1 gene.
The model file names no subsystems; reactions are grouped by the subsystem or pathway that their identifiers have in BiGG, VMH, KEGG or MetaCyc, so a group may be only a fragment of its pathway.

- Acetamide [extracellular space] => Acetamide [cytosol]. Acetamide transport, extracellular, no gene assigned.
- Biotin [cytosol] <=> Biotin [extracellular space]. Release of biotin across the basolatral membrane, encoded by M14_S347_k141_207_28.
- 2,3-Dihydroxybenzoate [cytosol] + H+ [cytosol] => 2,3-dihydroxybenzoate [extracellular space]. DH23t, no gene assigned.
- Hydroxylamine [extracellular space] => Hydroxylamine [cytosol]. HAMt, no gene assigned.
- Isobutanol [cytosol] => Isobutanol [extracellular space]. IBTOLt, no gene assigned.
- Isobutyric acid [cytosol] => Isobutyric acid [extracellular space]. IBUTt, no gene assigned.
- Isocaproate [cytosol] => Isocaproate [extracellular space]. ICAPt, no gene assigned.
- 4-methylphenol [cytosol] => 4-methylphenol [extracellular space]. M4POt, no gene assigned.
- Thiamin [extracellular space] <=> Thiamin [cytosol]. Thiamine transprot (passive - red blood cell), no gene assigned.
- Trimethylamine [extracellular space] <=> Trimethylamine [cytosol]. TMAMt, no gene assigned.